One subsystem of mmc11 (pvilaca/metabolicmodels), a genome-scale metabolic model of an organism or community that the file does not name: 18 reactions and 7 genes.

1. nagP
   N-Acetylglucosamin [extra_organism] ⇌ N-Acetylglucosamin [cytoplasm]
   Genes: xcc-b100_0784

2. nagKII
   N-Acetylglucosamin + ATP → N-Acetylglucosamin-6-phosphate + ADP  (cytoplasm)
   Genes: (xcc-b100_1267) and (xcc-b100_1209)

3. nagA
   N-Acetylglucosamin-6-phosphate [cytoplasm] + H2O [extra_organism] → Glucosamin-6-phosphate [cytoplasm] + Acetate [cytoplasm]
   Genes: xcc-b100_0787

4. nagBII
   Glucosamin-6-phosphate [cytoplasm] + H2O [extra_organism] → D-Fructose 6-phosphate [cytoplasm] + Ammonium [cytoplasm]
   Genes: xcc-b100_0786

5. dctA
   malate [extra_organism] + 2 Hextern [extra_organism] → L-Malate [cytoplasm] + H [cytoplasm]
   Genes: xcc-b100_0852

6. suxC
   Sucrose [extra_organism] → Sucrose [cytoplasm]
   Genes: xcc-b100_0840

Boundary reactions, extra_organism, both ways: O2; Sulfate; Nitrate; Ammonium; CO2; malate.

Boundary reactions, extra_organism, leaves the system: D-Glucose; D-Fructose; N-Acetylglucosamin; Sucrose; D-Mannose.

Boundary reactions, cytoplasm, leaves the system: D-Glucose.

Genes: xcc-b100_0784, xcc-b100_1267, xcc-b100_1209, xcc-b100_0787, xcc-b100_0786, xcc-b100_0852, xcc-b100_0840

Subsystem: Exchange